S1SBMLmodel (MolecularBioinformatics/NAD-GSMM): Isoleucine degradation
Organism: Homo sapiens
4 reactions and 7 genes.

1. ILETAm L-Isoleucine + 2-Oxoglutarate --> (S)-3-Methyl-2-oxopentanoicacid + L-Glutamate (ILETAm), EC 2.6.1.42
   2-Oxoglutarate + L-Isoleucine ⇌ (S)-3-Methyl-2-oxopentanoic acid + L-Glutamate  (unknownCompartment2)
   Genes: BCAT2

2. OIVD3m NAD+ + CoA + (S)-3-Methyl-2-oxopentanoicacid -> NADH + CO2 + (S)-2-Methylbutanoyl-CoA (OIVD3m), EC 1.2.4.4, 2.3.1.168, 1.8.1.4
   (S)-3-Methyl-2-oxopentanoic acid + CoA + NAD → 2-Methylbutanoyl-CoA + CO2 + NADH  (unknownCompartment2)
   Genes: BCKDHA and BCKDHB and DBT and DLD

3. r0603 (S)-2-Methylbutanoyl-CoA + Q --> 2-Methylbut-2-enoyl-CoA + QH2 (r0603), EC 1.3.8.1
   2-Methylbutanoyl-CoA + Ubiquinone → 2-Methylbut-2-enoyl-CoA + Ubiquinol  (unknownCompartment2)
   Genes: ACADS

4. HACD9m (2S,3S)-3-Hydroxy-2-methylbutanoyl-CoA + NAD+ --> 2-Methylacetoacetyl-CoA + NADH + H+ (HACD9m), EC 1.1.1.35
   (2S,3S)-3-Hydroxy-2-methylbutanoyl-CoA + NAD ⇌ 2-Methylacetoacetyl-CoA + H + NADH  (unknownCompartment2)
   Genes: HADH

Genes: BCAT2, BCKDHA, BCKDHB, DBT, DLD, ACADS, HADH